mbry_add_from_modelseed_1 (xinlia/BuildGEM): Reactions with no subsystem
Organism: Methylocystis bryophila
13 reactions.

1. acyl-[acyl-carrier-protein]:NAD+ oxidoreductase, EC 1.3.1.9
   Acyl-[acyl-carrier protein] + NAD <=> trans-2,3-Dehydroacyl-[acyl-carrier protein] + NADH + H+  (cytosol)

2. Acyl-[acyl-carrier protein]:NADP+ oxidoreductase (A-specific), EC 1.3.1.10, 1.3.1.104, 1.3.1.39
   NADP + Acyl-[acyl-carrier protein] <=> NADPH + H+ + trans-2,3-Dehydroacyl-[acyl-carrier protein]  (cytosol)

3. Acyl-[acyl-carrier-protein]:malonyl-[acyl-carrier-protein] C-acyltransferase (decarboxylating), EC 2.3.1.41
   Malonyl-acyl-carrierprotein- + Acyl-[acyl-carrier protein] => CO2 + ACP + 3-Oxoacyl-[acyl-carrier protein]  (cytosol)

4. Long-chain carboxylate:CoA ligase (AMP-forming), EC 6.2.1.3
   Long-chain carboxylate + ATP + CoA => Acyl-CoA + PPi + AMP  (cytosol)

5. 2-Methyl-3-oxopropanoate:NAD+ oxidoreductase (CoA-propanoylating), EC 1.2.1.27
   NAD + CoA + 3-Oxo-2-methylpropanoate => NADH + CO2 + Propionyl-CoA  (cytosol)

6. ATP:D-fructose 6-phosphotransferase, EC 2.7.1.1, 2.7.1.4
   ATP + D-Fructose => ADP + H+ + D-fructose-6-phosphate  (cytosol)

7. D-glucose-6-phosphate aldose-ketose-isomerase, EC 5.3.1.9
   D-glucose-6-phosphate <=> D-fructose-6-phosphate  (cytosol)

8. ATP:N-acetyl-D-glucosamine 1-phosphotransferase, EC 2.7.1.162
   ATP + N-Acetyl-D-glucosamine => ADP + H+ + N-Acetyl-D-glucosamine1-phosphate  (cytosol)

9. UDP-N-acetyl-D-mannosamine:N-acetyl-beta-D-glucosaminyldiphosphoundecaprenol beta-1,4-N-acetylmannosaminyltransferase
   UDP-N-acetyl-D-mannosamine + Undecaprenyl diphospho N-acetyl-glucosamine => (GlcNAc)1(ManNAc)1(PP-Und)1 + UDP  (cytosol)

10. nan
   Acetylhistone + H2O + NAD => Histone-L-lysine + 2''-O-acetyl-ADP-ribose + Nicotinamide  (cytosol)

11. L-phenylalanine,tetrahydrobiopterin:oxygen oxidoreductase(4-hydroxylating), EC 1.14.16.1
   O2 + L-Phenylalanine + Tetrahydrobiopterin => L-Tyrosine + 4a-Hydroxytetrahydrobiopterin  (cytosol)

12. 4a-hydroxytetrahydrobiopterin hydro-lyase, EC 4.2.1.96
   4a-Hydroxytetrahydrobiopterin => H2O + Dihydrobiopterin  (cytosol)

13. nan
   H2O + NAD + Acetylhistone => Protein lysine + Nicotinamide + 2''-O-acetyl-ADP-ribose  (cytosol)